# Metabolic pathways - Leucobacter triazinivorans (part 6 of 6)
KEGG pathway ltr01100
Organism: Leucobacter triazinivorans (Prokaryotes > Bacteria > Actinomycetota > Leucobacter)
The steps and any description are KEGG's general ones. This genome's genes are matched to them by orthology.

Further reactions
5-Oxoproline <=> L-Glutamate. ATP + 5-Oxoproline + 2 H2O <=> ADP + Orthophosphate + L-Glutamate (R00251, EC 3.5.2.9). Catalysed by 5-oxoprolinase (ATP-hydrolysing) subunit A: EVS81_02510, pxpA (EVS81_08340).
Propanoate <=> Propanoyl-CoA. ATP + Propanoate + CoA <=> AMP + Diphosphate + Propanoyl-CoA (R00925, EC 6.2.1.1, 6.2.1.17). Catalysed by acetyl-CoA synthetase: acs, EVS81_10915; propionyl-CoA synthetase: prpE (EVS81_03340).
Propanoate <=> Propanoyl phosphate. ATP + Propanoate <=> ADP + Propanoyl phosphate (R01353, EC 2.7.2.1). Catalysed by acetate kinase: EVS81_07020.
D-Tagatose 6-phosphate <=> D-Tagatose 1,6-bisphosphate. D-Tagatose 6-phosphate + ATP <=> D-Tagatose 1,6-bisphosphate + ADP (R03236, EC 2.7.1.11). Catalysed by ATP-dependent phosphofructokinase / diphosphate-dependent phosphofructokinase: EVS81_11810.
myo-Inositol 4-phosphate <=> myo-Inositol. myo-Inositol 4-phosphate + H2O <=> myo-Inositol + Orthophosphate (R01186, EC 3.1.3.25). Catalysed by myo-inositol-1(or 4)-monophosphatase: EVS81_03055, EVS81_09350.
Agmatine <=> N-Carbamoylputrescine. Agmatine + H2O <=> N-Carbamoylputrescine + Ammonia (R01416, EC 3.5.3.12). Catalysed by agmatine deiminase: EVS81_03555.
4-Aminobutyraldehyde <=> 4-Aminobutanoate. 4-Aminobutyraldehyde + NADP+ + H2O <=> 4-Aminobutanoate + NADPH + H+ (R01986, EC 1.2.1.3). Catalysed by aldehyde dehydrogenase (NAD+): EVS81_11830.
4-Aminobutyraldehyde <=> 4-Aminobutanoate. 4-Aminobutyraldehyde + NAD+ + H2O <=> 4-Aminobutanoate + NADH + H+ (R02549, EC 1.2.1.3). Catalysed by aldehyde dehydrogenase (NAD+): EVS81_11830.
N-Methylputrescine <=> 1-Methylpyrrolinium. N-Methylputrescine + Oxygen + H+ <=> 1-Methylpyrrolinium + Hydrogen peroxide + Ammonia (R04027, EC 1.4.3.21). Catalysed by primary-amine oxidase: EVS81_13735.
Putrescine <=> N-Acetylputrescine. Acetyl-CoA + Putrescine <=> CoA + N-Acetylputrescine (R01154, EC 2.3.1.57). Catalysed by diamine N-acetyltransferase: EVS81_07165.
L-Noradrenaline <=> 3,4-Dihydroxymandelaldehyde. L-Noradrenaline + H2O + Oxygen <=> 3,4-Dihydroxymandelaldehyde + Ammonia + Hydrogen peroxide (R02532, EC 1.4.3.4). Catalysed by monoamine oxidase: EVS81_11205.
3,4-Dihydroxymandelaldehyde <=> L-Adrenaline. L-Adrenaline + H2O + Oxygen <=> 3,4-Dihydroxymandelaldehyde + Methylamine + Hydrogen peroxide (R02919, EC 1.4.3.4). Catalysed by monoamine oxidase: EVS81_11205.
L-Metanephrine <=> 3-Methoxy-4-hydroxyphenylglycolaldehyde. L-Metanephrine + H2O + Oxygen <=> 3-Methoxy-4-hydroxyphenylglycolaldehyde + Hydrogen peroxide + Methylamine (R04894, EC 1.4.3.4). Catalysed by monoamine oxidase: EVS81_11205.
3,4-Dihydroxymandelaldehyde <=> 3,4-Dihydroxyphenylethyleneglycol. 3,4-Dihydroxyphenylethyleneglycol + NAD+ <=> 3,4-Dihydroxymandelaldehyde + NADH + H+ (R04880, EC 1.1.1.1). Catalysed by S-(hydroxymethyl)glutathione dehydrogenase / alcohol dehydrogenase: EVS81_04465, EVS81_04900, EVS81_05875, EVS81_06515, EVS81_09625, EVS81_13970; alcohol dehydrogenase, propanol-preferring: EVS81_07705.
L-Normetanephrine <=> 3-Methoxy-4-hydroxyphenylglycolaldehyde. L-Normetanephrine + H2O + Oxygen <=> 3-Methoxy-4-hydroxyphenylglycolaldehyde + Ammonia + Hydrogen peroxide (R04893, EC 1.4.3.4). Catalysed by monoamine oxidase: EVS81_11205.
Creatinine <=> N-Methylhydantoin. Creatinine + H2O <=> N-Methylhydantoin + Ammonia (R02922, EC 3.5.4.21). Catalysed by cytosine/creatinine deaminase: EVS81_15565, EVS81_15585.
N-Methylhydantoin <=> N-Carbamoylsarcosine. ATP + N-Methylhydantoin + 2 H2O <=> ADP + Orthophosphate + N-Carbamoylsarcosine (R03187, EC 3.5.2.14). Catalysed by N-methylhydantoinase A: EVS81_08360; N-methylhydantoinase B: EVS81_08355.
L-Glutamate 5-semialdehyde <=> L-Glutamate. L-Glutamate 5-semialdehyde + NAD+ + H2O <=> L-Glutamate + NADH + H+ (R00245, EC 1.2.1.88). Catalysed by RHH-type transcriptional regulator, proline utilization regulon repressor / proline dehydrogenase / delta 1-pyrroline-5-carboxylate dehydrogenase: EVS81_08175, EVS81_11555.
Parapyruvate <=> Pyruvate. Parapyruvate <=> 2 Pyruvate (R00008, EC 4.1.3.17). Catalysed by 4-hydroxy-4-methyl-2-oxoglutarate aldolase: EVS81_06990.
D-Galactose <=> D-Tagatose (R13545, EC 5.3.1.4). Catalysed by L-arabinose isomerase: EVS81_09815.
UDP-L-arabinose <=> UDP-L-arabinofuranose (R09009, EC 5.4.99.9). Catalysed by UDP-galactopyranose mutase: glf.
sn-Glycerol 3-phosphate <=> Glycerol. sn-Glycerol 3-phosphate + H2O <=> Glycerol + Orthophosphate (R00841, EC 3.1.3.21). Catalysed by glycerol-1-phosphatase: EVS81_06465.
sn-Glycerol 3-phosphate <=> Glycerone phosphate. sn-Glycerol 3-phosphate + NAD+ <=> Glycerone phosphate + NADH + H+ (R00842, EC 1.1.1.94). Catalysed by glycerol-3-phosphate dehydrogenase (NAD(P)+): EVS81_15315.
sn-Glycerol 3-phosphate <=> Glycerone phosphate. sn-Glycerol 3-phosphate + NADP+ <=> Glycerone phosphate + NADPH + H+ (R00844, EC 1.1.1.94). Catalysed by glycerol-3-phosphate dehydrogenase (NAD(P)+): EVS81_15315.
sn-Glycerol 3-phosphate <=> Glycerol. ATP + Glycerol <=> ADP + sn-Glycerol 3-phosphate (R00847, EC 2.7.1.30). Catalysed by glycerol kinase: glpK (EVS81_01820).
sn-Glycerol 3-phosphate <=> Glycerone phosphate. sn-Glycerol 3-phosphate + FAD <=> Glycerone phosphate + FADH2 (R00848, EC 1.1.5.3). Catalysed by glycerol-3-phosphate dehydrogenase: EVS81_01815.
Acylglycerone phosphate <=> O-Alkylglycerone phosphate. Acylglycerone phosphate + Long-chain alcohol <=> O-Alkylglycerone phosphate + Long-chain acid anion (R04311, EC 2.5.1.26). Catalysed by alkyldihydroxyacetonephosphate synthase: EVS81_09140.
1,2-Diacyl-sn-glycerol <=> Phosphatidate. ATP + 1,2-Diacyl-sn-glycerol <=> ADP + Phosphatidate (R02240, EC 2.7.1.107). Catalysed by diacylglycerol kinase (ATP): EVS81_07435, EVS81_11060.
1,2-Diacyl-sn-glycerol <=> 1,2-Diacyl-3-alpha-D-glucosyl-sn-glycerol. UDP-glucose + 1,2-Diacyl-sn-glycerol <=> UDP + 1,2-Diacyl-3-alpha-D-glucosyl-sn-glycerol (R10850, EC 2.4.1.337). Catalysed by 1,2-diacylglycerol 3-alpha-glucosyltransferase: EVS81_10970.
N-Acetyl-D-glucosamine 6-phosphate <=> D-Glucosamine 6-phosphate. N-Acetyl-D-glucosamine 6-phosphate + H2O <=> D-Glucosamine 6-phosphate + Acetate (R02059, EC 3.5.1.25). Catalysed by N-acetylglucosamine-6-phosphate deacetylase: nagA (EVS81_07330).
CDP-diacylglycerol <=> Phosphatidylglycerophosphate. CDP-diacylglycerol + sn-Glycerol 3-phosphate <=> CMP + Phosphatidylglycerophosphate (R01801, EC 2.7.8.5). Catalysed by CDP-diacylglycerol---glycerol-3-phosphate 3-phosphatidyltransferase: pgsA (EVS81_02745).
Cardiolipin <=> Phosphatidylglycerol. 2 Phosphatidylglycerol <=> Cardiolipin + Glycerol (R07390, EC 2.7.8.-). Catalysed by cardiolipin synthase A/B: cls (EVS81_05585).
D-Glucose 6-phosphate <=> D-Glucose. ATP + D-Glucose <=> ADP + D-Glucose 6-phosphate (R00299, EC 2.7.1.2). Catalysed by glucokinase: EVS81_07160.
D-Glucose 6-phosphate <=> D-Fructose 6-phosphate (R00771, EC 5.3.1.9). Catalysed by glucose-6-phosphate isomerase: EVS81_00905.
D-Glucose 6-phosphate <=> 1D-myo-Inositol 3-phosphate (R07324, EC 5.5.1.4). Catalysed by myo-inositol-1-phosphate synthase: EVS81_09345.
D-Ornithine <=> D-Arginine. D-Arginine + H2O <=> D-Ornithine + Urea (R02458, EC 3.5.3.10). Catalysed by guanidinobutyrase / D-arginase: speB (EVS81_02940), speB (EVS81_06505).
Glutathione <=> Cys-Gly. Glutathione + H2O <=> Cys-Gly + L-Glutamate (R00494, EC 3.4.19.13). Catalysed by gamma-glutamyltranspeptidase / glutathione hydrolase: EVS81_10995.
Cys-Gly <=> Glycine + L-Cysteine. Cys-Gly + H2O <=> L-Cysteine + Glycine (R00899, EC 3.4.11.1, 3.4.11.2). Catalysed by leucyl aminopeptidase: EVS81_12535; aminopeptidase N: pepN (EVS81_01260).
Glutathione <=> (5-L-Glutamyl)-L-amino acid. Glutathione + L-Amino acid <=> Cys-Gly + (5-L-Glutamyl)-L-amino acid (R01262, EC 2.3.2.2). Catalysed by gamma-glutamyltranspeptidase / glutathione hydrolase: EVS81_10995.
R-S-Glutathione <=> R-S-Cysteinylglycine. R-S-Glutathione + H2O <=> R-S-Cysteinylglycine + L-Glutamate (R03916, EC 2.3.2.2). Catalysed by gamma-glutamyltranspeptidase / glutathione hydrolase: EVS81_10995.
R-S-Cysteinylglycine <=> S-Substituted L-cysteine. R-S-Cysteinylglycine + H2O <=> S-Substituted L-cysteine + Glycine (R04951, EC 3.4.11.1, 3.4.11.2). Catalysed by leucyl aminopeptidase: EVS81_12535; aminopeptidase N: pepN.
Glutathione disulfide <=> Glutathione. Hydrogen peroxide + 2 Glutathione <=> Glutathione disulfide + 2 H2O (R00274, EC 1.11.1.9). Catalysed by glutathione peroxidase: EVS81_00310.
Nitroalkane <=> Nitrite. Ethylnitronate + Oxygen + Reduced FMN <=> Acetaldehyde + Nitrite + FMN + H2O (R00025, EC 1.13.12.16). Catalysed by nitronate monooxygenase: EVS81_04525.
Peptide <=> L-Proline. Peptide + H2O <=> L-Proline + Peptide (R00135, EC 3.4.11.5). Catalysed by proline iminopeptidase: pip (EVS81_12480).
4-Carboxy-4-hydroxy-2-oxoadipate <=> Oxaloacetate. 4-Carboxy-4-hydroxy-2-oxoadipate <=> Oxaloacetate + Pyruvate (R00350, EC 4.1.3.17). Catalysed by 4-hydroxy-4-methyl-2-oxoglutarate aldolase: EVS81_06990.
L-Asparagine <=> L-Aspartate. L-Asparagine + H2O <=> L-Aspartate + Ammonia (R00485, EC 3.5.1.1). Catalysed by L-asparaginase: EVS81_03675.
Formamide <=> Ammonia. Formamide + H2O <=> Formate + Ammonia (R00524, EC 3.5.1.49). Catalysed by formamidase: EVS81_03090.
ITP <=> IMP. ITP + H2O <=> IMP + Diphosphate (R00720, EC 3.6.1.66). Catalysed by XTP/dITP diphosphohydrolase: rdgB.
ITP <=> IDP. ATP + IDP <=> ADP + ITP (R00722, EC 2.7.4.6). Catalysed by nucleoside-diphosphate kinase: EVS81_00800.
Ethanol <=> Acetaldehyde. Ethanol + NAD+ <=> Acetaldehyde + NADH + H+ (R00754, EC 1.1.1.1). Catalysed by S-(hydroxymethyl)glutathione dehydrogenase / alcohol dehydrogenase: EVS81_04465, EVS81_04900, EVS81_05875, EVS81_06515, EVS81_09625, EVS81_13970; alcohol dehydrogenase, propanol-preferring: EVS81_07705.
Dolichyl phosphate D-mannose <=> GDP-mannose + Dolichyl phosphate. GDP-mannose + Dolichyl phosphate <=> GDP + Dolichyl phosphate D-mannose (R01009, EC 2.4.1.83). Catalysed by dolichol-phosphate mannosyltransferase: EVS81_12060.
D-Ribose <=> D-Ribose 5-phosphate. ATP + D-Ribose <=> ADP + D-Ribose 5-phosphate (R01051, EC 2.7.1.15). Catalysed by ribokinase: EVS81_07305.
Butanal <=> Butanoyl-CoA. Butanal + CoA + NAD+ <=> Butanoyl-CoA + NADH + H+ (R01172, EC 1.2.1.10). Catalysed by acetaldehyde dehydrogenase: EVS81_03265.
O-Acetyl-L-homoserine <=> L-Homocysteine. O-Acetyl-L-homoserine + Hydrogen sulfide <=> L-Homocysteine + Acetate (R01287, EC 2.5.1.49). Catalysed by O-acetylhomoserine (thiol)-lyase: EVS81_03405, EVS81_07490, EVS81_14140.
5-Methylcytosine <=> Thymine. 5-Methylcytosine + H2O <=> Thymine + Ammonia (R01411, EC 3.5.4.1). Catalysed by cytosine/creatinine deaminase: EVS81_15565, EVS81_15585.
Deoxycytidine <=> dCMP. dCMP + H2O <=> Deoxycytidine + Orthophosphate (R01664, EC 3.1.3.5). Catalysed by 5'-nucleotidase: EVS81_11045.
(R)-S-Lactoylglutathione <=> (R)-Lactate. (R)-S-Lactoylglutathione + H2O <=> Glutathione + (R)-Lactate (R01736, EC 3.1.2.6). Catalysed by hydroxyacylglutathione hydrolase: EVS81_01370, EVS81_12205.
O-Acetyl-L-homoserine <=> L-Homoserine. Acetyl-CoA + L-Homoserine <=> CoA + O-Acetyl-L-homoserine (R01776, EC 2.3.1.31). Catalysed by homoserine O-acetyltransferase/O-succinyltransferase: EVS81_03410.
O-Acetyl-L-homoserine <=> L-Homocysteine. O-Acetyl-L-homoserine + Thiosulfate + Thioredoxin + H+ <=> L-Homocysteine + Sulfite + Thioredoxin disulfide + Acetate (R02026). Catalysed by cystathionine gamma-synthase: EVS81_00930; O-acetylhomoserine (thiol)-lyase: EVS81_03405, EVS81_07490, EVS81_14140.
Imidazole-4-acetaldehyde <=> Imidazole-4-acetate. Imidazole-4-acetaldehyde + NAD+ + H2O <=> Imidazole-4-acetate + NADH + H+ (R04065, EC 1.2.1.3). Catalysed by aldehyde dehydrogenase (NAD+): EVS81_11830.
N-Methylhistamine <=> Methylimidazole acetaldehyde. N-Methylhistamine + H2O + Oxygen <=> Methylimidazole acetaldehyde + Ammonia + Hydrogen peroxide (R04674, EC 1.4.3.4). Catalysed by monoamine oxidase: EVS81_11205.
Nicotinamide-beta-riboside <=> Nicotinamide. Nicotinamide-beta-riboside + Orthophosphate <=> Nicotinamide + alpha-D-Ribose 1-phosphate (R02294, EC 2.4.2.1). Catalysed by purine-nucleoside phosphorylase: EVS81_11250.
Nicotinamide-beta-riboside <=> Nicotinamide D-ribonucleotide. Nicotinamide D-ribonucleotide + H2O <=> Nicotinamide-beta-riboside + Orthophosphate (R02323, EC 3.1.3.5). Catalysed by 5'-nucleotidase: EVS81_11045.
Nicotinamide D-ribonucleotide <=> NAD+. NAD+ + H2O <=> AMP + Nicotinamide D-ribonucleotide (R00103, EC 3.6.1.22). Catalysed by NAD+ diphosphatase: EVS81_02055.
Nicotinamide D-ribonucleotide <=> NAD+. ATP + Nicotinamide D-ribonucleotide <=> Diphosphate + NAD+ (R00137, EC 2.7.7.18). Catalysed by nicotinate-nucleotide adenylyltransferase: EVS81_14990.
Nicotinamide D-ribonucleotide <=> Nicotinate D-ribonucleotide. Nicotinamide D-ribonucleotide + H2O <=> Nicotinate D-ribonucleotide + Ammonia (R02322, EC 3.5.1.42). Catalysed by nicotinamide-nucleotide amidase: EVS81_02740.
L-Rhamnose <=> L-Rhamnulose (R02437, EC 5.3.1.14). Catalysed by L-rhamnose isomerase / sugar isomerase: rhaI (EVS81_09805).
L-Rhamnulose <=> L-Rhamnulose 1-phosphate. ATP + L-Rhamnulose <=> ADP + L-Rhamnulose 1-phosphate (R03014, EC 2.7.1.5). Catalysed by rhamnulokinase: EVS81_09800.
Deoxyuridine <=> dUMP. dUMP + H2O <=> Deoxyuridine + Orthophosphate (R02102, EC 3.1.3.5). Catalysed by 5'-nucleotidase: EVS81_11045.
Deoxyuridine <=> Uracil. Deoxyuridine + Orthophosphate <=> Uracil + 2-Deoxy-D-ribose 1-phosphate (R02484, EC 2.4.2.3, 2.4.2.1). Catalysed by uridine phosphorylase: EVS81_11905; purine-nucleoside phosphorylase: EVS81_11250.
beta-D-Fructose 6-phosphate <=> alpha-D-Glucose 6-phosphate. alpha-D-Glucose 6-phosphate <=> beta-D-Fructose 6-phosphate (R02740, EC 5.3.1.9). Catalysed by glucose-6-phosphate isomerase: EVS81_00905.
2-Deoxy-D-ribose 5-phosphate <=> D-Glyceraldehyde 3-phosphate. 2-Deoxy-D-ribose 5-phosphate <=> D-Glyceraldehyde 3-phosphate + Acetaldehyde (R01066, EC 4.1.2.4). Catalysed by deoxyribose-phosphate aldolase: EVS81_14060.
2-Deoxy-D-ribose 5-phosphate <=> Deoxyribose. 2-Deoxy-D-ribose 5-phosphate + ADP <=> Deoxyribose + ATP (R02750, EC 2.7.1.15). Catalysed by ribokinase: EVS81_07305.
3-Oxoacyl-[acyl-carrier protein] <=> (3R)-3-Hydroxyacyl-[acyl-carrier protein]. (3R)-3-Hydroxyacyl-[acyl-carrier protein] + NADP+ <=> 3-Oxoacyl-[acyl-carrier protein] + NADPH + H+ (R02767, EC 1.1.1.100). Catalysed by 3-oxoacyl-[acyl-carrier protein] reductase: EVS81_04390, EVS81_09320.
UDP-N-acetylmuramoyl-L-alanyl-gamma-D-glutamyl-L-lysine <=> UDPMurNAc(oyl-L-Ala-D-gamma-Glu-L-Lys-D-Ala-D-Ala). ATP + UDP-N-acetylmuramoyl-L-alanyl-gamma-D-glutamyl-L-lysine + D-Alanyl-D-alanine <=> ADP + Orthophosphate + UDPMurNAc(oyl-L-Ala-D-gamma-Glu-L-Lys-D-Ala-D-Ala) (R04573, EC 6.3.2.10). Catalysed by UDP-N-acetylmuramoyl-tripeptide--D-alanyl-D-alanine ligase: EVS81_14690.
UDPMurNAc(oyl-L-Ala-D-gamma-Glu-L-Lys-D-Ala-D-Ala) <=> MurAc(oyl-L-Ala-D-gamma-Glu-L-Lys-D-Ala-D-Ala)-diphospho-undecaprenol. UDPMurNAc(oyl-L-Ala-D-gamma-Glu-L-Lys-D-Ala-D-Ala) + di-trans,poly-cis-Undecaprenyl phosphate <=> UMP + MurAc(oyl-L-Ala-D-gamma-Glu-L-Lys-D-Ala-D-Ala)-diphospho-undecaprenol (R05629, EC 2.7.8.13). Catalysed by phospho-N-acetylmuramoyl-pentapeptide-transferase: EVS81_14695.
MurAc(oyl-L-Ala-D-gamma-Glu-L-Lys-D-Ala-D-Ala)-diphospho-undecaprenol <=> Undecaprenyl-diphospho-N-acetylmuramoyl-(N-acetylglucosamine)-L-alanyl-gamma-D-glutamyl-L-lysyl-D-alanyl-D-alanine. MurAc(oyl-L-Ala-D-gamma-Glu-L-Lys-D-Ala-D-Ala)-diphospho-undecaprenol + UDP-N-acetyl-alpha-D-glucosamine <=> Undecaprenyl-diphospho-N-acetylmuramoyl-(N-acetylglucosamine)-L-alanyl-gamma-D-glutamyl-L-lysyl-D-alanyl-D-alanine + UDP (R05662, EC 2.4.1.227). Catalysed by UDP-N-acetylglucosamine--N-acetylmuramyl-(pentapeptide) pyrophosphoryl-undecaprenol N-acetylglucosamine transferase: EVS81_14710.
Undecaprenyl-diphospho-N-acetylmuramoyl-(N-acetylglucosamine)-L-alanyl-gamma-D-glutamyl-L-lysyl-D-alanyl-D-alanine <=> Undecaprenyl-diphospho-N-acetylmuramoyl-(N-acetylglucosamine)-L-alanyl-D-isoglutaminyl-L-lysyl-D-alanyl-D-alanine. ATP + Undecaprenyl-diphospho-N-acetylmuramoyl-(N-acetylglucosamine)-L-alanyl-gamma-D-glutamyl-L-lysyl-D-alanyl-D-alanine + Ammonia <=> ADP + Orthophosphate + Undecaprenyl-diphospho-N-acetylmuramoyl-(N-acetylglucosamine)-L-alanyl-D-isoglutaminyl-L-lysyl-D-alanyl-D-alanine (R05030, EC 6.3.5.13). Catalysed by lipid II isoglutaminyl synthase (glutamine-hydrolysing): EVS81_15520; lipid II isoglutaminyl synthase (glutamine-hydrolysing): EVS81_15515.
XTP <=> Xanthosine 5'-phosphate. XTP + H2O <=> Xanthosine 5'-phosphate + Diphosphate (R02720, EC 3.6.1.66). Catalysed by XTP/dITP diphosphohydrolase: rdgB.
5-Hydroxyindoleacetaldehyde <=> Serotonin. Serotonin + H2O + Oxygen <=> 5-Hydroxyindoleacetaldehyde + Ammonia + Hydrogen peroxide (R02908, EC 1.4.3.4). Catalysed by monoamine oxidase: EVS81_11205.
Pantetheine <=> Pantetheine 4'-phosphate. ATP + Pantetheine <=> ADP + Pantetheine 4'-phosphate (R02971, EC 2.7.1.33). Catalysed by type I pantothenate kinase: EVS81_03805.
Reduced coenzyme F420 <=> Coenzyme F420. Coenzyme F420 + Hydrogen <=> Reduced coenzyme F420 (R03025, EC 1.12.98.1). Catalysed by coenzyme F420 hydrogenase subunit beta: EVS81_09935.
UDP-N-acetylmuramoyl-L-alanine <=> UDP-N-acetylmuramate. ATP + UDP-N-acetylmuramate + L-Alanine <=> ADP + Orthophosphate + UDP-N-acetylmuramoyl-L-alanine (R03193, EC 6.3.2.8). Catalysed by UDP-N-acetylmuramate--alanine ligase: murC (EVS81_14715).
O-Acetyl-L-homoserine <=> L-Cystathionine. O-Acetyl-L-homoserine + L-Cysteine <=> L-Cystathionine + Acetate (R03217, EC 2.5.1.48). Catalysed by cystathionine gamma-synthase: EVS81_00930.
4-Trimethylammoniobutanal <=> 4-Trimethylammoniobutanoate. 4-Trimethylammoniobutanal + NAD+ + H2O <=> 4-Trimethylammoniobutanoate + NADH + H+ (R03283, EC 1.2.1.3). Catalysed by aldehyde dehydrogenase (NAD+): EVS81_11830.
2-Carboxy-2,5-dihydro-5-oxofuran-2-acetate <=> 2-Oxo-2,3-dihydrofuran-5-acetate. 2-Carboxy-2,5-dihydro-5-oxofuran-2-acetate <=> 2-Oxo-2,3-dihydrofuran-5-acetate + CO2 (R03470, EC 4.1.1.44). Catalysed by 4-carboxymuconolactone decarboxylase: EVS81_09555, EVS81_10745, EVS81_15135.
Carbamate <=> Carbamoyl phosphate. ATP + Carbamate <=> ADP + Carbamoyl phosphate (R01395, EC 6.3.5.5). Catalysed by carbamoyl-phosphate synthase large subunit: carB; carbamoyl-phosphate synthase small subunit: carA.
D-Allose 6-phosphate <=> D-Allulose 6-phosphate (R09030, EC 5.3.1.6). Catalysed by ribose 5-phosphate isomerase B: EVS81_01250.
L-Selenocysteine <=> L-Alanine + Hydrogen selenide. L-Selenocysteine + Reduced acceptor <=> Hydrogen selenide + L-Alanine + Acceptor (R03599, EC 4.4.1.16). Catalysed by cysteine desulfurase / selenocysteine lyase: EVS81_04625.
Aminoacetone <=> Methylglyoxal. Aminoacetone + H2O + Oxygen <=> Methylglyoxal + Ammonia + Hydrogen peroxide (R02529, EC 1.4.3.21, 1.4.3.4). Catalysed by monoamine oxidase: EVS81_11205; primary-amine oxidase: EVS81_13735.
Phylloquinone <=> Phylloquinol. Phylloquinone + NADH + H+ <=> Phylloquinol + NAD+ (R03816, EC 1.6.5.2). Catalysed by NAD(P)H dehydrogenase (quinone): EVS81_05320; NAD(P)H dehydrogenase (quinone): EVS81_09540.
Glutaminyl-tRNA <=> L-Glutamyl-tRNA(Gln). Glutaminyl-tRNA + L-Glutamate + Orthophosphate + ADP <=> L-Glutamyl-tRNA(Gln) + L-Glutamine + ATP + H2O (R03905, EC 6.3.5.7). Catalysed by aspartyl-tRNA(Asn)/glutamyl-tRNA(Gln) amidotransferase subunit A: gatA (EVS81_01830), EVS81_05705; aspartyl-tRNA(Asn)/glutamyl-tRNA(Gln) amidotransferase subunit B: gatB (EVS81_01825); aspartyl-tRNA(Asn)/glutamyl-tRNA(Gln) amidotransferase subunit C: gatC (EVS81_01835).
3-Hydroxyisovaleryl-CoA <=> 3-Methylcrotonyl-CoA. 3-Hydroxyisovaleryl-CoA <=> 3-Methylcrotonyl-CoA + H2O (R04137, EC 4.2.1.17). Catalysed by enoyl-CoA hydratase: EVS81_02445.
(2S,3S)-3-Hydroxy-2-methylbutanoyl-CoA <=> 2-Methylbut-2-enoyl-CoA. (2S,3S)-3-Hydroxy-2-methylbutanoyl-CoA <=> 2-Methylbut-2-enoyl-CoA + H2O (R04204, EC 4.2.1.17). Catalysed by enoyl-CoA hydratase: EVS81_02445.
Phenylpropanoate <=> cis-3-(Carboxy-ethyl)-3,5-cyclo-hexadiene-1,2-diol. Phenylpropanoate + Oxygen + NADH + H+ <=> cis-3-(Carboxy-ethyl)-3,5-cyclo-hexadiene-1,2-diol + NAD+ (R06782, EC 1.14.12.19). Catalysed by 3-phenylpropionate/trans-cinnamate dioxygenase ferredoxin component: EVS81_00955.
5-Hydroxyindoleacetaldehyde <=> 5-Hydroxyindoleacetate. 5-Hydroxyindoleacetaldehyde + NAD+ + H2O <=> 5-Hydroxyindoleacetate + H+ + NADH (R04903, EC 1.2.1.3). Catalysed by aldehyde dehydrogenase (NAD+): EVS81_11830.
5-Hydroxykynurenamine <=> 4,6-Dihydroxyquinoline. 5-Hydroxykynurenamine + H2O + Oxygen <=> 4,6-Dihydroxyquinoline + Ammonia + Hydrogen peroxide + H2O (R04908, EC 1.4.3.4). Catalysed by monoamine oxidase: EVS81_11205.
5-Hydroxykynurenamine <=> 5-Hydroxykynurenine. 5-Hydroxykynurenamine + CO2 <=> 5-Hydroxykynurenine (R04909, EC 4.1.1.28). Catalysed by aromatic-L-amino-acid/L-tryptophan decarboxylase: EVS81_13430.
L-Selenocysteine <=> L-Selenocystathionine. O-Phosphorylhomoserine + L-Selenocysteine <=> L-Selenocystathionine + Orthophosphate (R04944, EC 2.5.1.48). Catalysed by cystathionine gamma-synthase: EVS81_00930.
L-Selenocystathionine <=> Selenohomocysteine. L-Selenocystathionine + H2O <=> Selenohomocysteine + Ammonia + Pyruvate (R04941, EC 4.4.1.13). Catalysed by cysteine-S-conjugate beta-lyase: EVS81_05480, EVS81_07485.
Selenohomocysteine <=> L-Selenomethionine. Selenohomocysteine + 5-Methyltetrahydropteroyltri-L-glutamate <=> L-Selenomethionine + Tetrahydropteroyltri-L-glutamate (R09365, EC 2.1.1.14). Catalysed by 5-methyltetrahydropteroyltriglutamate--homocysteine methyltransferase: metE.
L-Selenomethionine <=> Selenomethionyl-tRNA(Met). ATP + L-Selenomethionine + tRNA(Met) <=> AMP + Diphosphate + Selenomethionyl-tRNA(Met) (R04773, EC 6.1.1.10). Catalysed by methionyl-tRNA synthetase: EVS81_13165.
L-Selenocysteine <=> L-Selenocystathionine. O-Succinyl-L-homoserine + L-Selenocysteine <=> L-Selenocystathionine + Succinate (R04946, EC 2.5.1.48). Catalysed by cystathionine gamma-synthase: EVS81_00930.
trans-3-Chloroacrylic acid <=> trans-3-Chloroallyl aldehyde. trans-3-Chloroallyl aldehyde + H2O <=> trans-3-Chloroacrylic acid + 2 H+ (R05237, EC 1.2.1.3). Catalysed by aldehyde dehydrogenase (NAD+): EVS81_11830.
trans-3-Chloroallyl aldehyde <=> trans-3-Chloro-2-propene-1-ol. trans-3-Chloro-2-propene-1-ol + NAD+ <=> trans-3-Chloroallyl aldehyde + NADH + H+ (R05233, EC 1.1.1.1). Catalysed by S-(hydroxymethyl)glutathione dehydrogenase / alcohol dehydrogenase: EVS81_04465, EVS81_04900, EVS81_05875, EVS81_06515, EVS81_09625, EVS81_13970; alcohol dehydrogenase, propanol-preferring: EVS81_07705.
cis-3-Chloroacrylic acid <=> cis-3-Chloroallyl aldehyde. cis-3-Chloroallyl aldehyde + H2O <=> cis-3-Chloroacrylic acid + 2 H+ (R05238, EC 1.2.1.3). Catalysed by aldehyde dehydrogenase (NAD+): EVS81_11830.
cis-3-Chloroallyl aldehyde <=> cis-3-Chloro-2-propene-1-ol. cis-3-Chloro-2-propene-1-ol + NAD+ <=> cis-3-Chloroallyl aldehyde + NADH + H+ (R05234, EC 1.1.1.1). Catalysed by S-(hydroxymethyl)glutathione dehydrogenase / alcohol dehydrogenase: EVS81_04465, EVS81_04900, EVS81_05875, EVS81_06515, EVS81_09625, EVS81_13970; alcohol dehydrogenase, propanol-preferring: EVS81_07705.
Chloroacetic acid <=> Chloroacetaldehyde. Chloroacetaldehyde + NAD+ + H2O <=> Chloroacetic acid + NADH + H+ (R05286, EC 1.2.1.3). Catalysed by aldehyde dehydrogenase (NAD+): EVS81_11830.
Adipate semialdehyde <=> Adipate. Adipate semialdehyde + NADP+ + H2O <=> Adipate + NADPH + H+ (R05099, EC 1.2.1.4). Catalysed by NADP-dependent aldehyde dehydrogenase: EVS81_03560.
4-Chlorocatechol <=> 5-Chloro-2-hydroxymuconic semialdehyde. 4-Chlorocatechol + Oxygen <=> 5-Chloro-2-hydroxymuconic semialdehyde (R05406, EC 1.13.11.2). Catalysed by catechol 2,3-dioxygenase: EVS81_04205, EVS81_05830.
Hydroxyatrazine <=> N-Isopropylammelide. Hydroxyatrazine + H2O <=> N-Isopropylammelide + Ethylamine (R05559, EC 3.5.4.43). Catalysed by hydroxydechloroatrazine ethylaminohydrolase: EVS81_12845.
N-Isopropylammelide <=> Cyanuric acid. N-Isopropylammelide + H2O <=> Cyanuric acid + Isopropylamine (R05560, EC 3.5.4.42). Catalysed by N-isopropylammelide isopropylaminohydrolase: EVS81_12860.
L-Allothreonine <=> Glycine. L-Allothreonine <=> Glycine + Acetaldehyde (R06171, EC 4.1.2.48). Catalysed by threonine aldolase: EVS81_08050.
(R)-Lipoate <=> Lipoyl-AMP. ATP + (R)-Lipoate <=> Diphosphate + Lipoyl-AMP (R07770, EC 6.3.1.20). Catalysed by lipoate---protein ligase: EVS81_09705.
1D-chiro-Inositol <=> 1-Keto-D-chiro-inositol. 1D-chiro-Inositol + NAD+ <=> 1-Keto-D-chiro-inositol + NADH + H+ (R09951, EC 1.1.1.369). Catalysed by myo-inositol 2-dehydrogenase / D-chiro-inositol 1-dehydrogenase: EVS81_09220, iolG.
Linamarin <=> Acetone cyanohydrin. Linamarin + H2O <=> Acetone cyanohydrin + beta-D-Glucose (R10040, EC 3.2.1.21). Catalysed by beta-glucosidase: EVS81_09880.
(S)-2-Aminobutanoate <=> 2-Oxobutanoate. (S)-2-Aminobutanoate + 2-Oxoglutarate <=> 2-Oxobutanoate + L-Glutamate (R10991, EC 2.6.1.42). Catalysed by branched-chain amino acid aminotransferase: EVS81_14445.
(R)-Lipoate <=> Enzyme N6-(lipoyl)lysine. ATP + (R)-Lipoate + [Lipoyl-carrier protein]-L-lysine <=> Protein N6-(lipoyl)lysine + AMP + Diphosphate (R11143, EC 6.3.1.20). Catalysed by lipoate---protein ligase: EVS81_09705.
UDP-N-acetylmuramoyl-L-alanine <=> UDP-N-acetyl-alpha-D-muramoyl-L-alanyl-L-glutamate. ATP + UDP-N-acetylmuramoyl-L-alanine + L-Glutamate <=> ADP + Orthophosphate + UDP-N-acetyl-alpha-D-muramoyl-L-alanyl-L-glutamate (R12272, EC 6.3.2.53). Catalysed by UDP-N-acetylmuramoyl-L-alanine---L-glutamate ligase: murD (EVS81_15155).
(R)-Lipoate <=> Lipoylprotein. ATP + (R)-Lipoate + Glycine cleavage system H <=> Lipoylprotein + AMP + Diphosphate (R12433, EC 6.3.1.20). Catalysed by lipoate---protein ligase: EVS81_09705.
Dihydrolipoate <=> Dihydrolipoyl-AMP. ATP + Dihydrolipoate <=> Dihydrolipoyl-AMP + Diphosphate (R12434). Catalysed by lipoate---protein ligase: EVS81_09705.
Daidzin <=> Daidzein. Daidzin + H2O <=> Daidzein + beta-D-Glucose (R13051, EC 3.2.1.21). Catalysed by beta-glucosidase: EVS81_09880.
Acyl-[acyl-carrier protein] + Malonyl-[acyl-carrier protein] <=> 3-Oxoacyl-[acyl-carrier protein] + CO2 + Acyl-carrier protein (R02768, EC 2.3.1.179). Catalysed by 3-oxoacyl-[acyl-carrier-protein] synthase II: EVS81_00340.

Other genes on the map
atpB (EVS81_13105): ATP synthase F0 subunit A [K02108]
EVS81_13115: F0F1 ATP synthase subunit B [K02109]
atpE (EVS81_13110): ATP synthase F0 subunit C [K02110]
EVS81_13125: F0F1 ATP synthase subunit alpha [K02111; EC 7.1.2.2, 7.2.2.1]
atpD (EVS81_13135): F0F1 ATP synthase subunit beta [K02112; EC 7.1.2.2, 7.2.2.1]
EVS81_13120: F0F1 ATP synthase subunit delta [K02113]
EVS81_13140: F0F1 ATP synthase subunit epsilon [K02114]
EVS81_13130: F0F1 ATP synthase subunit gamma [K02115]
ctaD (EVS81_01115): cytochrome c oxidase subunit I [K02274; EC 7.1.1.9]
coxB (EVS81_01120): cytochrome c oxidase subunit II [K02275; EC 7.1.1.9]
EVS81_01080: heme-copper oxidase subunit III [K02276; EC 7.1.1.9]
nagB (EVS81_07120): glucosamine-6-phosphate deaminase [K02564; EC 3.5.99.6]
EVS81_14680: penicillin-binding protein 2 [K03587; EC 3.4.16.4]
EVS81_03290: NAD(P)/FAD-dependent oxidoreductase [K03885; EC 1.6.5.9]
EVS81_01085: c-type cytochrome [K03889; EC 7.1.1.8]
EVS81_01090: Rieske (2Fe-2S) protein [K03890; EC 7.1.1.8]
EVS81_01095: ubiquinol-cytochrome c reductase cytochrome b subunit [K03891; EC 7.1.1.8]
EVS81_08725: penicillin-binding protein [K05364]
EVS81_10105: D-alanyl-D-alanine carboxypeptidase [K07258; EC 3.4.16.4]
EVS81_04250: D-alanyl-D-alanine carboxypeptidase family protein [K07260; EC 3.4.17.14]
EVS81_05130: peptidase C45 [K19200]
EVS81_05175: hypothetical protein [K19200]
EVS81_01110: cytochrome c oxidase subunit 4 [K27109; EC 7.1.1.9]

Modules complete in this genome
Valine/isoleucine biosynthesis, pyruvate => valine / 2-oxobutanoate => isoleucine (M00019)
Serine biosynthesis, glycerate-3P => serine (M00020)
Cysteine biosynthesis, serine => cysteine (M00021)
GABA (gamma-Aminobutyrate) shunt (M00027)
Riboflavin biosynthesis, plants and bacteria, GTP => riboflavin/FMN/FAD (M00125)
C10-C20 isoprenoid biosynthesis, bacteria (M00364)
C10-C20 isoprenoid biosynthesis, archaea (M00365)
Histidine biosynthesis, PRPP => histidine (M00026)
De novo purine biosynthesis, PRPP + glutamine => IMP (M00048)
Adenine ribonucleotide biosynthesis, IMP => ADP,ATP (M00049)
Guanine ribonucleotide biosynthesis, IMP => GDP,GTP (M00050)
Deoxyribonucleotide biosynthesis, ADP/GDP/CDP/UDP => dATP/dGTP/dCTP/dUTP (M00053)
beta-Oxidation, acyl-CoA synthesis (M00086)
GABA biosynthesis, eukaryotes, putrescine => GABA (M00135)
Histidine degradation, histidine => N-formiminoglutamate => glutamate (M00045)
Succinate dehydrogenase, prokaryotes (M00149)
Citrate cycle, first carbon oxidation, oxaloacetate => 2-oxoglutarate (M00010)
Citrate cycle, second carbon oxidation, 2-oxoglutarate => oxaloacetate (M00011)
Glyoxylate cycle (M00012)
Glycolysis, core module involving three-carbon compounds (M00002)
Gluconeogenesis, oxaloacetate => fructose-6P (M00003)
Pentose phosphate pathway (Pentose phosphate cycle) (M00004)
PRPP biosynthesis, ribose-5P => PRPP (M00005)
Pentose phosphate pathway, oxidative phase, glucose-6P => ribulose-5P (M00006)
Glycolysis (Embden-Meyerhof pathway), glucose => pyruvate (M00001)
NAD biosynthesis, aspartate => quinolinate => NAD (M00115)
Pentose phosphate pathway, non-oxidative phase, fructose-6P => ribose-5P (M00007)
Citrate cycle (TCA cycle, Krebs cycle) (M00009)
Proline biosynthesis, glutamate => proline (M00015)
Lysine biosynthesis, succinyl-DAP pathway, aspartate => lysine (M00016)
Methionine biosynthesis, aspartate => homoserine => methionine (M00017)
Threonine biosynthesis, aspartate => homoserine => threonine (M00018)
Coenzyme A biosynthesis, pantothenate => CoA (M00120)
C5 isoprenoid biosynthesis, mevalonate pathway (M00095)
Cytochrome bc1 complex respiratory unit (M00151)
Cytochrome c oxidase, prokaryotes (M00155)
UDP-Glc biosynthesis, Glc => UDP-Glc (M00549)
Glycine cleavage system (M00621)
Isoleucine biosynthesis, threonine => 2-oxobutanoate => isoleucine (M00570)
F-type ATPase, prokaryotes and chloroplasts (M00157)
Phosphate acetyltransferase-acetate kinase pathway, acetyl-CoA => acetate (M00579)
Leucine biosynthesis, 2-oxoisovalerate => 2-oxoisocaproate (M00432)
Pyruvate oxidation, pyruvate => acetyl-CoA (M00307)
Arginine biosynthesis, ornithine => arginine (M00844)
dTDP-L-Rha biosynthesis, Glc-1P => dTDP-L-Rha (M00793)
Lipoic acid biosynthesis, plants and bacteria, octanoyl-ACP => dihydrolipoyl-E2/H (M00881)
Pyrimidine deoxyribonucleotide biosynthesis, UDP => dTTP (M00938)
Proline degradation, proline => glutamate (M00970)
Heme biosynthesis, bacteria, glutamyl-tRNA => coproporphyrin III => heme (M00926)
UDP-GlcNAc biosynthesis, prokaryotes, Fru-6P => UDP-GlcNAc (M00909)
UDP-MurNAc biosynthesis, Fru-6P => UDP-MurNAc (M00995)
Galactofuranan biosynthesis, decaprenyl phosphate + UDP-GlcNAc (+ dTDP-Rha/UDP-Galf) => GL-5 (M00888)
UDP-Galf biosynthesis, UDP-Glc => UDP-Galf (M01004)
Methylcitrate cycle (M00982)
GDP-Man biosynthesis, Fru-6P => GDP-Man (M01000)

Related pathways
Glycolysis / Gluconeogenesis; Citrate cycle (TCA cycle); Pentose phosphate pathway; Pentose and glucuronate interconversions; Fructose and mannose metabolism; Galactose metabolism; Ascorbate and aldarate metabolism; Fatty acid biosynthesis; Fatty acid degradation; Ubiquinone and other terpenoid-quinone biosynthesis; Oxidative phosphorylation; Arginine biosynthesis; Purine metabolism; Pyrimidine metabolism; Alanine, aspartate and glutamate metabolism; Glycine, serine and threonine metabolism; Monobactam biosynthesis; Cysteine and methionine metabolism; Valine, leucine and isoleucine degradation; Valine, leucine and isoleucine biosynthesis; Lysine biosynthesis; Lysine degradation; Arginine and proline metabolism; Carbapenem biosynthesis; Histidine metabolism; Tyrosine metabolism; Phenylalanine metabolism; Benzoate degradation; Tryptophan metabolism; Phenylalanine, tyrosine and tryptophan biosynthesis; Novobiocin biosynthesis; Phenazine biosynthesis; beta-Alanine metabolism; Taurine and hypotaurine metabolism; Selenocompound metabolism; Cyanoamino acid metabolism; D-Amino acid metabolism; Glutathione metabolism; Starch and sucrose metabolism; Other types of O-glycan biosynthesis; Mannose type O-glycan biosynthesis; Amino sugar and nucleotide sugar metabolism; Streptomycin biosynthesis; Polyketide sugar unit biosynthesis; Acarbose and validamycin biosynthesis; O-Antigen nucleotide sugar biosynthesis; O-Antigen repeat unit biosynthesis; Exopolysaccharide biosynthesis; Peptidoglycan biosynthesis; Teichoic acid biosynthesis; Glycerolipid metabolism; Inositol phosphate metabolism; Glycerophospholipid metabolism; alpha-Linolenic acid metabolism; Sphingolipid metabolism; Pyruvate metabolism; Dioxin degradation; Xylene degradation; Toluene degradation; Chloroalkane and chloroalkene degradation; Naphthalene degradation; Aminobenzoate degradation; Glyoxylate and dicarboxylate metabolism; Propanoate metabolism; Styrene degradation; Butanoate metabolism; C5-Branched dibasic acid metabolism; One carbon pool by folate; Methane metabolism; Carbon fixation by Calvin cycle; Other carbon fixation pathways; Thiamine metabolism; Riboflavin metabolism; Vitamin B6 metabolism; Nicotinate and nicotinamide metabolism; Pantothenate and CoA biosynthesis; Biotin metabolism; Lipoic acid metabolism; Folate biosynthesis; Atrazine degradation; Porphyrin metabolism; Terpenoid backbone biosynthesis; Carotenoid biosynthesis; Pinene, camphor and geraniol degradation; Nitrogen metabolism; Sulfur metabolism; Caprolactam degradation; Degradation of flavonoids; Biosynthesis of various plant secondary metabolites; Biosynthesis of unsaturated fatty acids
